Lysine biosynthesis in an organism or community that the file does not name
Subsystem of SRR9222129.asm1 (Gibbons-Lab/2021_microbiome_course_data), a genome-scale metabolic model of an organism or community that the file does not name. It holds 5 reactions and 6 genes.
The model file names no subsystems; reactions are grouped by the subsystem or pathway that their identifiers have in BiGG, VMH, KEGG or MetaCyc, so a group may be only a fragment of its pathway.

1. Dihydrodipicolinate reductase (NADH) reversible, EC 1.3.1.26
   2,3-Dihydrodipicolinate + H+ + NADH -> NAD+ + 2,3,4,5-Tetrahydrodipicolinate  (cytosol)
   Genes: k141_29_40

2. L-2,3,4,5-tetrahydrodipicolinate N2-acetyltransferase, EC 2.3.1.-, 2.3.1.89
   Acetyl-CoA + H2O + 2,3,4,5-Tetrahydrodipicolinate <-> CoA + N-Acetyl-L-2-amino-6-oxopimelate  (cytosol)
   Genes: k141_44_34

3. E N-acetyl-L,L-diaminopimelate aminotransferase, EC 2.6.1.-
   L-Glutamate + N-Acetyl-L-2-amino-6-oxopimelate <-> 2-Oxoglutarate + N6-Acetyl-LL-2,6-diaminoheptanedioate  (cytosol)
   Genes: k141_29_89

4. AACT
   Acetyl-CoA + 2-Oxoglutarate + H2O + 2 H+ <-> CoA + 2 Hydroxybutane 1 2 4 tricarboxylate C7H7O7  (cytosol)
   Genes: k141_68_8

5. N-acetyl-L,L-diaminopimelate deacetylase, EC 3.5.1.47
   H2O + N6-Acetyl-LL-2,6-diaminoheptanedioate <-> LL-2,6-Diaminoheptanedioate + Acetate  (cytosol)
   Genes: k141_29_166 or k141_44_33